Cardiolipin Biosynthesis CL(18:1(9Z)/20:2(11Z,14Z)/18:4(6Z,9Z,12Z,15Z)/22:6(4Z,7Z,10Z,13Z,16Z,19Z)) (SMP0292679)

Organism: Mus musculus
Category: Metabolite Pathway / Metabolic

Summary:
Cardiolipin (CL) is an important component of the inner mitochondrial membrane where it constitutes about 20% of the total lipid composition. It is essential for the optimal function of numerous enzymes that are involved in mitochondrial energy metabolism (Wikipedia). Cardiolipin biosynthesis occurs mainly in the mitochondria, but there also exists an alternative synthesis route for CDP-diacylglycerol that takes place in the endoplasmic reticulum. This second route may supplement this pathway. All membrane-localized enzymes are coloured dark green in the image. First, dihydroxyacetone phosphate (or glycerone phosphate) from glycolysis is used by the cytosolic enzyme glycerol-3-phosphate dehydrogenase [NAD(+)] to synthesize sn-glycerol 3-phosphate. Second, the mitochondrial outer membrane enzyme glycerol-3-phosphate acyltransferase esterifies an acyl-group to the sn-1 position of sn-glycerol 3-phosphate to form 1-acyl-sn-glycerol 3-phosphate (lysophosphatidic acid or LPA). Third, the enzyme 1-acyl-sn-glycerol-3-phosphate acyltransferase converts LPA into phosphatidic acid (PA or 1,2-diacyl-sn-glycerol 3-phosphate) by esterifying an acyl-group to the sn-2 position of the glycerol backbone. PA is then transferred to the inner mitochondrial membrane to continue cardiolipin synthesis. Fourth, magnesium-dependent phosphatidate cytidylyltransferase catalyzes the conversion of PA into CDP-diacylglycerol. Fifth, CDP-diacylglycerol--glycerol-3-phosphate 3-phosphatidyltransferase synthesizes phosphatidylglycerophosphate (PGP). Sixth, phosphatidylglycerophosphatase and protein-tyrosine phosphatase dephosphorylates PGP to form phosphatidylglycerol (PG). Last, cardiolipin synthase catalyzes the synthesis of cardiolipin by transferring a phosphatidyl group from a second CDP-diacylglycerol to PG. It requires a divalent metal cation cofactor.

Proteins:
Glycerol-3-phosphate dehydrogenase [NAD(+)], cytoplasmic (Gpd1, P13707); Glycerol-3-phosphate dehydrogenase [NAD(+)], cytoplasmic (Gpd1, Q5DTS5); 1-Acyl-sn-glycerol-3-phosphate acyltransferase epsilon (Agpat5, Q9D1E8); 1-acyl-sn-glycerol-3-phosphate acyltransferase epsilon (Agpat5, Q8CGN6); Phosphatidate cytidylyltransferase 2 (Cds2, Q99L43); Phosphatidate cytidylyltransferase 2 (Cds2, Q6NSU1); CDP-diacylglycerol--glycerol-3-phosphate 3-phosphatidyltransferase, mitochondrial (Pgs1, Q8BHF7); CDP-diacylglycerol--glycerol-3-phosphate 3-phosphatidyltransferase, mitochondrial (Pgs1, Q8R4R7); Phosphatidylglycerophosphatase and protein-tyrosine phosphatase 1 (Ptpmt1, Q66GT5); Phosphatidylglycerophosphatase and protein-tyrosine phosphatase 1 (Ptpmt1, Q9D622); Glycerol-3-phosphate acyltransferase; Cardiolipin synthase

Genes in the diagram:
Gpam, Crls1

Metabolites:
Coenzyme A; Cytidine monophosphate; Cytidine triphosphate; Dihydroxyacetone phosphate; Eicosadienoyl-CoA; Glycerol 3-phosphate; Hydrogen Ion; LysoPA(18:1(9Z)/0:0); NAD; NADH; Oleoyl-CoA; PA(18:1(9Z)/20:2(11Z,14Z)); PG(16:0/16:0); Phosphate; Pyrophosphate; Water

Reactions among these elements:
1. Dihydroxyacetone phosphate + NADH => Glycerol 3-phosphate + NAD; catalyst: Glycerol-3-phosphate dehydrogenase [NAD(+)], cytoplasmic (Gpd1)
2. Oleoyl-CoA + Glycerol 3-phosphate => Coenzyme A + LysoPA(18:1(9Z)/0:0); catalyst: Glycerol-3-phosphate acyltransferase (Gpam), glycerol-3-phosphate acyltransferase
3. LysoPA(18:1(9Z)/0:0) + Eicosadienoyl-CoA => Coenzyme A + PA(18:1(9Z)/20:2(11Z,14Z)); catalyst: 1-Acyl-sn-glycerol-3-phosphate acyltransferase epsilon

References:
PMID 3027100, PMID 3755721, PMID 3015943, PMID 1721057, PMID 16682971, PMID 16141072